# Phosphatidylcholine Biosynthesis PC(22:6(4Z,7Z,10Z,13Z,16Z,19Z)/14:1(9Z)) (SMP0131284, PW132952)

Organism: Mus musculus
Category: Metabolite Pathway / Metabolic
Propagated by homology from PW015841

## Summary
Phosphatidylcholines (PC) are a class of phospholipids that incorporate a phosphocholine headgroup into a diacylglycerol backbone. They are the most abundant phospholipid in eukaryotic cell membranes and has both structural and signalling roles. In eukaryotes, there exist two phosphatidylcholine biosynthesis pathways: the Kennedy pathway and the methylation pathway. The Kennedy pathway begins with the direct phosphorylation of free choline into phosphocholine followed by conversion into CDP-choline and subsequently phosphatidylcholine. It is the major synthesis route in animals. The methylation pathway involves the 3 successive methylations of phosphatidylethanolamine to form phosphatidylcholine. The first reaction of the Kennedy pathway involves the cytosol-localized enzyme choline/ethanolamine kinase catalyzing the conversion of choline into phosphocholine. Second, choline-phosphate cytidylyltransferase, localized to the endoplasmic reticulum membrane, catalyzes the conversion of phosphocholine to CDP-choline. Last, choline/ethanolaminephosphotransferase catalyzes phosphatidylcholine biosynthesis from CDP-choline. It requires either magnesium or manganese ions as cofactors. A parallel Kennedy pathway forms phosphatidylethanolamine from ethanolamine - the only difference being a different enzyme, ethanolamine-phosphate cytidylyltransferase, catalyzing the second step. Phosphatidylethanolamine is also synthesized from phosphatidylserine in the mitochondrial membrane by phosphatidylserine decarboxylase. Phosphatidylethanolamine funnels into the methylation pathway in which phosphatidylethanolamine N-methyltransferase (PEMT) then catalyzes three sequential N-methylation steps to convert phosphatidylethanolamine to phosphatidylcholine. PEMT uses S-adenosyl-L-methionine as a methyl donor.

## Reactions among these elements
1. Ethanolamine + Adenosine triphosphate => O-Phosphoethanolamine + Adenosine diphosphate + Hydrogen Ion; catalysed by Choline/ethanolamine kinase (Chka)
2. Cytidine triphosphate + O-Phosphoethanolamine => Pyrophosphate + CDP-ethanolamine; catalysed by Ethanolamine-phosphate cytidylyltransferase (Pcyt2)
3. CDP-ethanolamine + DG(22:6(4Z,7Z,10Z,13Z,16Z,19Z)/14:1(9Z)/0:0) => Cytidine monophosphate + PE(22:6(4Z,7Z,10Z,13Z,16Z,19Z)/14:1(9Z)); catalysed by Choline/ethanolaminephosphotransferase
4. S-Adenosylmethionine + PE(22:6(4Z,7Z,10Z,13Z,16Z,19Z)/14:1(9Z)) => S-Adenosylhomocysteine + PE-NMe(22:6(4Z,7Z,10Z,13Z,16Z,19Z)/14:1(9Z)); catalysed by Phosphatidylethanolamine N-methyltransferase
5. PE-NMe(22:6(4Z,7Z,10Z,13Z,16Z,19Z)/14:1(9Z)) + S-Adenosylmethionine => PE-NMe2(22:6(4Z,7Z,10Z,13Z,16Z,19Z)/14:1(9Z)) + S-Adenosylhomocysteine; catalysed by Phosphatidylethanolamine N-methyltransferase
6. S-Adenosylmethionine + PE-NMe2(22:6(4Z,7Z,10Z,13Z,16Z,19Z)/14:1(9Z)) => S-Adenosylhomocysteine + PC(22:6(4Z,7Z,10Z,13Z,16Z,19Z)/14:1(9Z)); catalysed by Phosphatidylethanolamine N-methyltransferase
7. Choline + Adenosine triphosphate => Phosphorylcholine + Adenosine diphosphate; catalysed by Choline/ethanolamine kinase (Chka)
8. Phosphorylcholine + Cytidine triphosphate + Hydrogen Ion => CDP-Choline + Pyrophosphate; catalysed by Choline-phosphate cytidylyltransferase (Pcyt1a)
9. CDP-Choline + DG(22:6(4Z,7Z,10Z,13Z,16Z,19Z)/14:1(9Z)/0:0) => Cytidine monophosphate + Hydrogen Ion + PC(22:6(4Z,7Z,10Z,13Z,16Z,19Z)/14:1(9Z)); catalysed by Choline/ethanolaminephosphotransferase
10. PS(22:6(4Z,7Z,10Z,13Z,16Z,19Z)/14:1(9Z)) => PE(22:6(4Z,7Z,10Z,13Z,16Z,19Z)/14:1(9Z)) + Carbon dioxide; catalysed by Phosphatidylserine decarboxylase

## Proteins
Ethanolamine-phosphate cytidylyltransferase (Pcyt2, Q922E4); Phosphatidylethanolamine N-methyltransferase (Pemt, Q61907); Phosphatidylethanolamine N-methyltransferase (Pemt, Q8R0I1); Choline-phosphate cytidylyltransferase; Choline/ethanolamine kinase; Choline/EthanolaminePhosphoTransferase

## Genes in the diagram
Chka, Cept1

## Metabolites
Adenosine diphosphate; Adenosine triphosphate; Carbon dioxide; CDP-Choline; CDP-ethanolamine; Choline; Cytidine monophosphate; Cytidine triphosphate; DG(22:6(4Z,7Z,10Z,13Z,16Z,19Z)/14:1(9Z)/0:0); Ethanolamine; Hydrogen Ion; O-Phosphoethanolamine; PC(22:6(4Z,7Z,10Z,13Z,16Z,19Z)/14:1(9Z)); PE(22:6(4Z,7Z,10Z,13Z,16Z,19Z)/14:1(9Z)); PE-NMe(22:6(4Z,7Z,10Z,13Z,16Z,19Z)/14:1(9Z)); PE-NMe2(22:6(4Z,7Z,10Z,13Z,16Z,19Z)/14:1(9Z)); Phosphorylcholine; PS(22:6(4Z,7Z,10Z,13Z,16Z,19Z)/14:1(9Z)); Pyrophosphate; S-Adenosylhomocysteine; S-Adenosylmethionine

## References
PMID 8307580, PMID 7918629, PMID 9148929, PMID 15489334, PMID 21183079, PMID 9714798, PMID 10706593, PMID 19468303